Metabolic pathways - Bacillus subtilis QB928 (part 2 of 7)
KEGG pathway bsq01100
Organism: Bacillus subtilis QB928 (Prokaryotes > Bacteria > Bacilli > Bacillus)
The steps and any description are KEGG's general ones. This genome's genes are matched to them by orthology.

## Histidine biosynthesis, PRPP => histidine (module M00026, complete in this genome)
7) 3-(Imidazol-4-yl)-2-oxopropyl phosphate <=> L-Histidinol phosphate. L-Histidinol phosphate + 2-Oxoglutarate <=> 3-(Imidazol-4-yl)-2-oxopropyl phosphate + L-Glutamate (R03243, EC 2.6.1.9). Catalysed by histidinol-phosphate aminotransferase: hisC (B657_22620).
8) L-Histidinol phosphate <=> L-Histidinol. L-Histidinol phosphate + H2O <=> L-Histidinol + Orthophosphate (R03013, EC 3.1.3.15). Catalysed by histidinol-phosphatase (PHP family): hisJ (B657_29620).
9) L-Histidinol <=> L-Histidinal. L-Histidinol + NAD+ <=> L-Histidinal + NADH + H+ (R03012, EC 1.1.1.23). Catalysed by histidinol dehydrogenase: hisD (B657_34910).
10) L-Histidinal <=> L-Histidine. L-Histidinal + H2O + NAD+ <=> L-Histidine + NADH + H+ (R01163, EC 1.1.1.23). Catalysed by histidinol dehydrogenase: hisD.

## Lysine biosynthesis, acetyl-DAP pathway, aspartate => lysine (module M00525, complete in this genome)
1) L-Aspartate <=> 4-Phospho-L-aspartate. ATP + L-Aspartate <=> ADP + 4-Phospho-L-aspartate (R00480, EC 2.7.2.4). Catalysed by aspartate kinase: yclM (B657_03790), dapG (B657_16760), lysC (B657_28470).
2) 4-Phospho-L-aspartate <=> L-Aspartate 4-semialdehyde. L-Aspartate 4-semialdehyde + Orthophosphate + NADP+ <=> 4-Phospho-L-aspartate + NADPH + H+ (R02291, EC 1.2.1.11). Catalysed by aspartate-semialdehyde dehydrogenase: asd (B657_16750).
3) L-Aspartate 4-semialdehyde <=> (2S,4S)-4-Hydroxy-2,3,4,5-tetrahydrodipicolinate. L-Aspartate 4-semialdehyde + Pyruvate <=> (2S,4S)-4-Hydroxy-2,3,4,5-tetrahydrodipicolinate + H2O (R10147, EC 4.3.3.7). Catalysed by 4-hydroxy-tetrahydrodipicolinate synthase: dapA (B657_16770).
4) (2S,4S)-4-Hydroxy-2,3,4,5-tetrahydrodipicolinate <=> 2,3,4,5-Tetrahydrodipicolinate. 2,3,4,5-Tetrahydrodipicolinate + NAD+ + H2O <=> (2S,4S)-4-Hydroxy-2,3,4,5-tetrahydrodipicolinate + NADH + H+ (R04198, EC 1.17.1.8). Catalysed by 4-hydroxy-tetrahydrodipicolinate reductase: dapB (B657_22490). Alternatively: 2,3,4,5-Tetrahydrodipicolinate + NADP+ + H2O <=> (2S,4S)-4-Hydroxy-2,3,4,5-tetrahydrodipicolinate + NADPH + H+ (R04199, EC 1.17.1.8). Catalysed by 4-hydroxy-tetrahydrodipicolinate reductase: dapB.
5) 2,3,4,5-Tetrahydrodipicolinate <=> N-Acetyl-L-2-amino-6-oxopimelate. 2,3,4,5-Tetrahydrodipicolinate + Acetyl-CoA + H2O <=> N-Acetyl-L-2-amino-6-oxopimelate + CoA (R04364, EC 2.3.1.89). Catalysed by tetrahydrodipicolinate N-acetyltransferase: dapH (B657_14180).
6) N-Acetyl-L-2-amino-6-oxopimelate <=> N6-Acetyl-LL-2,6-diaminoheptanedioate. N6-Acetyl-LL-2,6-diaminoheptanedioate + 2-Oxoglutarate <=> N-Acetyl-L-2-amino-6-oxopimelate + L-Glutamate (R04467, EC 2.6.1.-). Catalysed by aminotransferase: dapG (B657_14000).
7) N6-Acetyl-LL-2,6-diaminoheptanedioate <=> LL-2,6-Diaminoheptanedioate. N6-Acetyl-LL-2,6-diaminoheptanedioate + H2O <=> Acetate + LL-2,6-Diaminoheptanedioate (R02733, EC 3.5.1.47). Catalysed by N-acetyldiaminopimelate deacetylase: dapL (B657_14190).
8) LL-2,6-Diaminoheptanedioate <=> meso-2,6-Diaminoheptanedioate (R02735, EC 5.1.1.7). Catalysed by diaminopimelate epimerase: dapF (B657_32170).
9) meso-2,6-Diaminoheptanedioate <=> L-Lysine. meso-2,6-Diaminoheptanedioate <=> L-Lysine + CO2 (R00451, EC 4.1.1.20). Catalysed by diaminopimelate decarboxylase: lysA (B657_23380).

## Methionine biosynthesis, aspartate => homoserine => methionine (module M00017, complete in this genome)
1) L-Aspartate <=> 4-Phospho-L-aspartate. Reaction R00480 (yclM, dapG, lysC), as in step 1 of module M00525.
2) 4-Phospho-L-aspartate <=> L-Aspartate 4-semialdehyde. Reaction R02291 (asd), as in step 2 of module M00525.
3) L-Aspartate 4-semialdehyde <=> L-Homoserine. L-Homoserine + NAD+ <=> L-Aspartate 4-semialdehyde + NADH + H+ (R01773, EC 1.1.1.3). Catalysed by homoserine dehydrogenase: hom (B657_32260). Alternatively: L-Homoserine + NADP+ <=> L-Aspartate 4-semialdehyde + NADPH + H+ (R01775, EC 1.1.1.3). Catalysed by homoserine dehydrogenase: hom.
4) L-Homoserine <=> O-Succinyl-L-homoserine. Succinyl-CoA + L-Homoserine <=> CoA + O-Succinyl-L-homoserine (R01777, EC 2.3.1.46). Catalysed by homoserine O-succinyltransferase/O-acetyltransferase: metA (B657_21910).
5) O-Succinyl-L-homoserine <=> L-Cystathionine. O-Succinyl-L-homoserine + L-Cysteine <=> L-Cystathionine + Succinate (R03260, EC 2.5.1.48). Catalysed by cystathionine gamma-synthase: metI (B657_11870).
6) From the product of step 3: L-Homoserine <=> O-Phospho-L-homoserine. ATP + L-Homoserine <=> ADP + O-Phospho-L-homoserine (R01771, EC 2.7.1.39). Catalysed by homoserine kinase: thrB (B657_32240).
7) O-Phospho-L-homoserine <=> L-Cystathionine. Reaction R13363. No gene is listed for this step.
8) L-Cystathionine <=> L-Homocysteine. L-Cystathionine + H2O <=> L-Homocysteine + Ammonia + Pyruvate (R01286, EC 4.4.1.13). Catalysed by cysteine-S-conjugate beta-lyase: metC (B657_11880); cysteine-S-conjugate beta-lyase: patB (B657_31440).
9) L-Homocysteine <=> L-Methionine. 5-Methyltetrahydrofolate + L-Homocysteine <=> Tetrahydrofolate + L-Methionine (R00946, EC 2.1.1.13). Catalysed by methionine synthase / methylenetetrahydrofolate reductase (NADH): samT (B657_11010). Alternatively: 5-Methyltetrahydropteroyltri-L-glutamate + L-Homocysteine <=> Tetrahydropteroyltri-L-glutamate + L-Methionine (R04405, EC 2.1.1.14). Catalysed by 5-methyltetrahydropteroyltriglutamate--homocysteine methyltransferase: metE (B657_13180).

## Riboflavin biosynthesis, plants and bacteria, GTP => riboflavin/FMN/FAD (module M00125, complete in this genome)
1) GTP <=> 2,5-Diamino-6-(5-phospho-D-ribosylamino)pyrimidin-4(3H)-one. GTP + 4 H2O <=> Formate + 2,5-Diamino-6-(5-phospho-D-ribosylamino)pyrimidin-4(3H)-one + 2 Orthophosphate (R00425, EC 3.5.4.25). Catalysed by 3,4-dihydroxy 2-butanone 4-phosphate synthase / GTP cyclohydrolase II: ribAB (B657_23260).
2) 2,5-Diamino-6-(5-phospho-D-ribosylamino)pyrimidin-4(3H)-one <=> 5-Amino-6-(5'-phosphoribosylamino)uracil. 2,5-Diamino-6-(5-phospho-D-ribosylamino)pyrimidin-4(3H)-one + H2O <=> 5-Amino-6-(5'-phosphoribosylamino)uracil + Ammonia (R03459, EC 3.5.4.26). Catalysed by diaminohydroxyphosphoribosylaminopyrimidine deaminase / 5-amino-6-(5-phosphoribosylamino)uracil reductase: ribD (B657_23280).
3) 5-Amino-6-(5'-phosphoribosylamino)uracil <=> 5-Amino-6-(5'-phospho-D-ribitylamino)uracil. 5-Amino-6-(5'-phospho-D-ribitylamino)uracil + NADP+ <=> 5-Amino-6-(5'-phosphoribosylamino)uracil + NADPH + H+ (R03458, EC 1.1.1.193). Catalysed by diaminohydroxyphosphoribosylaminopyrimidine deaminase / 5-amino-6-(5-phosphoribosylamino)uracil reductase: ribD.
4) 5-Amino-6-(5'-phospho-D-ribitylamino)uracil <=> 5-Amino-6-(1-D-ribitylamino)uracil. 5-Amino-6-(5'-phospho-D-ribitylamino)uracil + H2O <=> 5-Amino-6-(1-D-ribitylamino)uracil + Orthophosphate (R07280, EC 3.1.3.104). Catalysed by 5-amino-6-(5-phospho-D-ribitylamino)uracil phosphatase: ycsE (B657_04040), yitU (B657_11140), ywtE (B657_35850).
5) New starting compound: D-Ribulose 5-phosphate <=> L-3,4-Dihydroxybutan-2-one 4-phosphate. D-Ribulose 5-phosphate <=> L-3,4-Dihydroxybutan-2-one 4-phosphate + Formate (R07281, EC 4.1.99.12). Catalysed by 3,4-dihydroxy 2-butanone 4-phosphate synthase / GTP cyclohydrolase II: ribAB.
6) 5-Amino-6-(1-D-ribitylamino)uracil + L-3,4-Dihydroxybutan-2-one 4-phosphate <=> 6,7-Dimethyl-8-(D-ribityl)lumazine. 5-Amino-6-(1-D-ribitylamino)uracil + L-3,4-Dihydroxybutan-2-one 4-phosphate <=> 6,7-Dimethyl-8-(D-ribityl)lumazine + 2 H2O + Orthophosphate (R04457, EC 2.5.1.78). Catalysed by 6,7-dimethyl-8-ribityllumazine synthase: ribH (B657_23250).
7) 6,7-Dimethyl-8-(D-ribityl)lumazine <=> Riboflavin. 2 6,7-Dimethyl-8-(D-ribityl)lumazine <=> Riboflavin + 5-Amino-6-(1-D-ribitylamino)uracil (R00066, EC 2.5.1.9). Catalysed by riboflavin synthase: ribE (B657_23270).
8) Riboflavin <=> FMN. ATP + Riboflavin <=> ADP + FMN (R00549, EC 2.7.1.26). Catalysed by riboflavin kinase: rbfK (B657_29300); riboflavin kinase / FMN adenylyltransferase: ribC (B657_16670).
9) FMN <=> FAD. ATP + FMN <=> Diphosphate + FAD (R00161, EC 2.7.7.2). Catalysed by riboflavin kinase / FMN adenylyltransferase: ribC.

## Gluconeogenesis, oxaloacetate => fructose-6P (module M00003, complete in this genome)
1) Oxaloacetate <=> Phosphoenolpyruvate. ATP + Oxaloacetate <=> ADP + Phosphoenolpyruvate + CO2 (R00341, EC 4.1.1.49). Catalysed by phosphoenolpyruvate carboxykinase (ATP): pckA (B657_30560).
2) Phosphoenolpyruvate <=> 2-Phospho-D-glycerate. Reaction R00658 (eno), as in step 9 of module M00001.
3) 2-Phospho-D-glycerate <=> 3-Phospho-D-glycerate. Reaction R01518 (pgm), as in step 8 of module M00001.
4) 3-Phospho-D-glycerate <=> 3-Phospho-D-glyceroyl phosphate. Reaction R01512 (pgk), as in step 7 of module M00001.
5) 3-Phospho-D-glyceroyl phosphate <=> D-Glyceraldehyde 3-phosphate. Reaction R01061 (gapA, gapB), as in step 6 of module M00001. Alternatively: Reaction R01063 (gapB), as in step 6 of module M00001.
6) D-Glyceraldehyde 3-phosphate <=> Glycerone phosphate. Reaction R01015 (tpiA), as in step 5 of module M00001.
7) Glycerone phosphate + D-Glyceraldehyde 3-phosphate <=> D-Fructose 1,6-bisphosphate. Reaction R01068 (fbaA), as in step 4 of module M00001.
8) D-Fructose 1,6-bisphosphate <=> D-Fructose 6-phosphate. D-Fructose 1,6-bisphosphate + H2O <=> D-Fructose 6-phosphate + Orthophosphate (R00762, EC 3.1.3.11). Catalysed by fructose-1,6-bisphosphatase II: ywjI (B657_37090); fructose-1,6-bisphosphatase III: fbp (B657_40190).

## Menaquinone biosynthesis, chorismate (+ polyprenyl-PP) => menaquinol (module M00116, complete in this genome)
1) Chorismate <=> Isochorismate (R01717, EC 5.4.4.2). Catalysed by isochorismate synthase: dhbC (B657_31990); menaquinone-specific isochorismate synthase: menF (B657_30830).
2) Isochorismate <=> 2-Succinyl-5-enolpyruvyl-6-hydroxy-3-cyclohexene-1-carboxylate. Isochorismate + 2-Oxoglutarate <=> 2-Succinyl-5-enolpyruvyl-6-hydroxy-3-cyclohexene-1-carboxylate + CO2 (R08165, EC 2.2.1.9). Catalysed by 2-succinyl-5-enolpyruvyl-6-hydroxy-3-cyclohexene-1-carboxylate synthase: menD (B657_30820).
3) 2-Succinyl-5-enolpyruvyl-6-hydroxy-3-cyclohexene-1-carboxylate <=> (1R,6R)-6-Hydroxy-2-succinylcyclohexa-2,4-diene-1-carboxylate. 2-Succinyl-5-enolpyruvyl-6-hydroxy-3-cyclohexene-1-carboxylate <=> (1R,6R)-6-Hydroxy-2-succinylcyclohexa-2,4-diene-1-carboxylate + Pyruvate (R08166, EC 4.2.99.20). Catalysed by 2-succinyl-6-hydroxy-2,4-cyclohexadiene-1-carboxylate synthase: ytxM (B657_30810).
4) (1R,6R)-6-Hydroxy-2-succinylcyclohexa-2,4-diene-1-carboxylate <=> 2-Succinylbenzoate. 2-Succinylbenzoate + H2O <=> (1R,6R)-6-Hydroxy-2-succinylcyclohexa-2,4-diene-1-carboxylate (R04031, EC 4.2.1.113). Catalysed by o-succinylbenzoate synthase: menC (B657_30780).
5) 2-Succinylbenzoate <=> 2-Succinylbenzoyl-CoA. ATP + 2-Succinylbenzoate + CoA <=> AMP + Diphosphate + 2-Succinylbenzoyl-CoA (R04030, EC 6.2.1.26). Catalysed by o-succinylbenzoate---CoA ligase: menE (B657_30790).
6) 2-Succinylbenzoyl-CoA <=> 1,4-Dihydroxy-2-naphthoyl-CoA. 2-Succinylbenzoyl-CoA <=> 1,4-Dihydroxy-2-naphthoyl-CoA + H2O (R07263, EC 4.1.3.36). Catalysed by naphthoate synthase: menB (B657_30800).
7) 1,4-Dihydroxy-2-naphthoyl-CoA <=> 1,4-Dihydroxy-2-naphthoate. 1,4-Dihydroxy-2-naphthoyl-CoA + H2O <=> 1,4-Dihydroxy-2-naphthoate + CoA (R07262, EC 3.1.2.28). Catalysed by 1,4-dihydroxy-2-naphthoyl-CoA hydrolase: yuxO (B657_31670).
8) 1,4-Dihydroxy-2-naphthoate + all-trans-Polyprenyl diphosphate <=> Demethylmenaquinol. all-trans-Polyprenyl diphosphate + 1,4-Dihydroxy-2-naphthoate <=> Demethylmenaquinol + Diphosphate + CO2 (R10757, EC 2.5.1.74). Catalysed by 1,4-dihydroxy-2-naphthoate polyprenyltransferase: menA (B657_38490).
9) Demethylmenaquinol <=> Menaquinol. Demethylmenaquinol + S-Adenosyl-L-methionine <=> Menaquinol + S-Adenosyl-L-homocysteine (R09736, EC 2.1.1.163). Catalysed by demethylmenaquinone methyltransferase / 2-methoxy-6-polyprenyl-1,4-benzoquinol methylase: menH (B657_22750).

## C5 isoprenoid biosynthesis, non-mevalonate pathway (module M00096, complete in this genome)
1) D-Glyceraldehyde 3-phosphate + Pyruvate <=> 1-Deoxy-D-xylulose 5-phosphate. Pyruvate + D-Glyceraldehyde 3-phosphate <=> 1-Deoxy-D-xylulose 5-phosphate + CO2 (R05636, EC 2.2.1.7). Catalysed by 1-deoxy-D-xylulose-5-phosphate synthase: dxs (B657_24270).
2) 1-Deoxy-D-xylulose 5-phosphate <=> 2-C-Methyl-D-erythritol 4-phosphate. 2-C-Methyl-D-erythritol 4-phosphate + NADP+ <=> 1-Deoxy-D-xylulose 5-phosphate + NADPH + H+ (R05688, EC 1.1.1.267). Catalysed by 1-deoxy-D-xylulose-5-phosphate reductoisomerase: dxr (B657_16550).
3) 2-C-Methyl-D-erythritol 4-phosphate <=> 4-(Cytidine 5'-diphospho)-2-C-methyl-D-erythritol. 2-C-Methyl-D-erythritol 4-phosphate + CTP <=> 4-(Cytidine 5'-diphospho)-2-C-methyl-D-erythritol + Diphosphate (R05633, EC 2.7.7.60). Catalysed by 2-C-methyl-D-erythritol 4-phosphate cytidylyltransferase: ispD (B657_00900).
4) 4-(Cytidine 5'-diphospho)-2-C-methyl-D-erythritol <=> 2-Phospho-4-(cytidine 5'-diphospho)-2-C-methyl-D-erythritol. 4-(Cytidine 5'-diphospho)-2-C-methyl-D-erythritol + ATP <=> 2-Phospho-4-(cytidine 5'-diphospho)-2-C-methyl-D-erythritol + ADP (R05634, EC 2.7.1.148). Catalysed by 4-diphosphocytidyl-2-C-methyl-D-erythritol kinase: ispE (B657_00460).
5) 2-Phospho-4-(cytidine 5'-diphospho)-2-C-methyl-D-erythritol <=> 2-C-Methyl-D-erythritol 2,4-cyclodiphosphate. 2-Phospho-4-(cytidine 5'-diphospho)-2-C-methyl-D-erythritol <=> 2-C-Methyl-D-erythritol 2,4-cyclodiphosphate + CMP (R05637, EC 4.6.1.12). Catalysed by 2-C-methyl-D-erythritol 2,4-cyclodiphosphate synthase: ispF (B657_00910).
6) 2-C-Methyl-D-erythritol 2,4-cyclodiphosphate <=> 1-Hydroxy-2-methyl-2-butenyl 4-diphosphate. 2-C-Methyl-D-erythritol 2,4-cyclodiphosphate + 2 Reduced ferredoxin <=> 1-Hydroxy-2-methyl-2-butenyl 4-diphosphate + H2O + 2 Oxidized ferredoxin (R08689, EC 1.17.7.1). Catalysed by (E)-4-hydroxy-3-methylbut-2-enyl-diphosphate synthase: ispG (B657_25070). Alternatively: 1-Hydroxy-2-methyl-2-butenyl 4-diphosphate + H2O + Oxidized flavodoxin <=> 2-C-Methyl-D-erythritol 2,4-cyclodiphosphate + Reduced flavodoxin (R10859, EC 1.17.7.3). Catalysed by (E)-4-hydroxy-3-methylbut-2-enyl-diphosphate synthase: ispG.
7) 1-Hydroxy-2-methyl-2-butenyl 4-diphosphate <=> Isopentenyl diphosphate. 1-Hydroxy-2-methyl-2-butenyl 4-diphosphate + 2 Reduced ferredoxin + 2 H+ <=> Isopentenyl diphosphate + 2 Oxidized ferredoxin + H2O (R05884, EC 1.17.7.4). Catalysed by 4-hydroxy-3-methylbut-2-en-1-yl diphosphate reductase: ispH (B657_25160).
8) Isopentenyl diphosphate <=> Dimethylallyl diphosphate (R01123, EC 5.3.3.2). Catalysed by isopentenyl-diphosphate Delta-isomerase: fni (B657_22870).

## Heme biosynthesis, bacteria, glutamyl-tRNA => coproporphyrin III => heme (module M00926, complete in this genome)
1) L-Glutamyl-tRNA(Glu) <=> (S)-4-Amino-5-oxopentanoate. L-Glutamyl-tRNA(Glu) + NADPH + H+ <=> (S)-4-Amino-5-oxopentanoate + tRNA(Glu) + NADP+ (R04109, EC 1.2.1.70). Catalysed by glutamyl-tRNA reductase: hemA (B657_28170).
2) (S)-4-Amino-5-oxopentanoate <=> 5-Aminolevulinate. 5-Aminolevulinate <=> (S)-4-Amino-5-oxopentanoate (R02272, EC 5.4.3.8). Catalysed by glutamate-1-semialdehyde 2,1-aminomutase: gsaB (B657_08710), hemL (B657_28120).
3) 5-Aminolevulinate <=> Porphobilinogen. 2 5-Aminolevulinate <=> Porphobilinogen + 2 H2O (R00036, EC 4.2.1.24). Catalysed by porphobilinogen synthase: hemB (B657_28130).
4) Porphobilinogen <=> Hydroxymethylbilane. 4 Porphobilinogen + H2O <=> Hydroxymethylbilane + 4 Ammonia (R00084, EC 2.5.1.61). Catalysed by hydroxymethylbilane synthase: hemC (B657_28150).
5) Hydroxymethylbilane <=> Uroporphyrinogen III. Hydroxymethylbilane <=> Uroporphyrinogen III + H2O (R03165, EC 4.2.1.75). Catalysed by uroporphyrinogen-III synthase: yjjA (B657_12230), hemD (B657_28140); uroporphyrinogen III methyltransferase / synthase: nasF (B657_03280).
6) Uroporphyrinogen III <=> Coproporphyrinogen III. Uroporphyrinogen III <=> Coproporphyrinogen III + 4 CO2 (R03197, EC 4.1.1.37). Catalysed by uroporphyrinogen decarboxylase: hemE (B657_10120).
7) Coproporphyrinogen III <=> Coproporphyrin III. Coproporphyrinogen III + 3 Oxygen <=> Coproporphyrin III + 3 Hydrogen peroxide (R04178, EC 1.3.3.15). Catalysed by protoporphyrinogen/coproporphyrinogen III oxidase: hemY (B657_10140).
8) Coproporphyrin III <=> Fe-coproporphyrin III. Fe-coproporphyrin III + 2 H+ <=> Coproporphyrin III + Fe2+ (R11329, EC 4.99.1.9). Catalysed by protoporphyrin/coproporphyrin ferrochelatase: hemH (B657_10130).
9) Fe-coproporphyrin III <=> Heme. Fe-coproporphyrin III + 2 Hydrogen peroxide <=> Heme + 2 CO2 + 4 H2O (R11522, EC 1.3.98.5). Catalysed by hydrogen peroxide-dependent heme synthase: hemQ (B657_37670).

## Thiamine biosynthesis, prokaryotes, AIR (+ DXP/glycine) => TMP/TPP (module M00895, complete in this genome)
1) Sulfur-carrier protein <=> Adenylyl-[sulfur-carrier protein]. Sulfur-carrier protein + ATP <=> Adenylyl-[sulfur-carrier protein] + Diphosphate (R07459, EC 2.7.7.73). Catalysed by sulfur carrier protein ThiS adenylyltransferase: thiF (B657_11700).
2) Adenylyl-[sulfur-carrier protein] <=> Thiocarboxy-[sulfur-carrier protein]. [Enzyme]-S-sulfanylcysteine + Adenylyl-[sulfur-carrier protein] + Reduced acceptor <=> AMP + Thiocarboxy-[sulfur-carrier protein] + [Enzyme]-cysteine + Acceptor (R07461, EC 2.8.1.4). Catalysed by tRNA uracil 4-sulfurtransferase: thiI (B657_29580).
3) New starting compound: Glycine <=> Iminoglycine. Glycine + Oxygen <=> Iminoglycine + Hydrogen peroxide (R07463, EC 1.4.3.19). Catalysed by glycine oxidase: thiO (B657_11670).
4) 1-Deoxy-D-xylulose 5-phosphate + Iminoglycine + Thiocarboxy-[sulfur-carrier protein] <=> 2-[(2R,5Z)-2-Carboxy-4-methylthiazol-5(2H)-ylidene]ethyl phosphate. 1-Deoxy-D-xylulose 5-phosphate + Iminoglycine + Thiocarboxy-[sulfur-carrier protein] <=> 2-[(2R,5Z)-2-Carboxy-4-methylthiazol-5(2H)-ylidene]ethyl phosphate + Sulfur-carrier protein + 2 H2O (R10247, EC 2.8.1.10). Catalysed by thiazole synthase: thiG (B657_11690).
5) 2-[(2R,5Z)-2-Carboxy-4-methylthiazol-5(2H)-ylidene]ethyl phosphate <=> 2-(2-Carboxy-4-methylthiazol-5-yl)ethyl phosphate (R09977, EC 5.3.99.10). Catalysed by thiazole tautomerase (transcriptional regulator TenI): tenI (B657_11660).
6) New starting compound: Aminoimidazole ribotide <=> 4-Amino-2-methyl-5-(phosphooxymethyl)pyrimidine. Aminoimidazole ribotide + S-Adenosyl-L-methionine <=> 4-Amino-2-methyl-5-(phosphooxymethyl)pyrimidine + 5'-Deoxyadenosine + L-Methionine + Formate + CO (R03472, EC 4.1.99.17). Catalysed by phosphomethylpyrimidine synthase: thiC (B657_08790).
7) 4-Amino-2-methyl-5-(phosphooxymethyl)pyrimidine <=> 4-Amino-5-hydroxymethyl-2-methylpyrimidine diphosphate. ATP + 4-Amino-2-methyl-5-(phosphooxymethyl)pyrimidine <=> ADP + 4-Amino-5-hydroxymethyl-2-methylpyrimidine diphosphate (R04509, EC 2.7.4.7). Catalysed by hydroxymethylpyrimidine/phosphomethylpyrimidine kinase: thiD (B657_11710).
8) 4-Amino-5-hydroxymethyl-2-methylpyrimidine diphosphate + 2-(2-Carboxy-4-methylthiazol-5-yl)ethyl phosphate <=> Thiamin monophosphate. 4-Amino-5-hydroxymethyl-2-methylpyrimidine diphosphate + 2-(2-Carboxy-4-methylthiazol-5-yl)ethyl phosphate <=> Thiamin monophosphate + Diphosphate + CO2 (R10712, EC 2.5.1.3). Catalysed by thiamine-phosphate pyrophosphorylase: thiE (B657_38290).
9) Thiamin monophosphate <=> Thiamin diphosphate. ATP + Thiamin monophosphate <=> ADP + Thiamin diphosphate (R00617, EC 2.7.4.16). Catalysed by thiamine-monophosphate kinase: thiL (B657_05900).

## Deoxyribonucleotide biosynthesis, ADP/GDP/CDP/UDP => dATP/dGTP/dCTP/dUTP (module M00053, complete in this genome)
1) ADP <=> dADP. dADP + Thioredoxin disulfide + H2O <=> Thioredoxin + ADP (R02017, EC 1.17.4.1). Catalysed by ribonucleoside-diphosphate reductase alpha chain: nrdE (B657_17380); ribonucleoside-diphosphate reductase beta chain: nrdF (B657_17390).
2) dADP <=> dATP. ATP + dADP <=> ADP + dATP (R01137, EC 2.7.4.6). Catalysed by nucleoside-diphosphate kinase: ndk (B657_22730).
3) New starting compound: GDP <=> dGDP. dGDP + Thioredoxin disulfide + H2O <=> GDP + Thioredoxin (R02019, EC 1.17.4.1). Catalysed by ribonucleoside-diphosphate reductase alpha chain: nrdE; ribonucleoside-diphosphate reductase beta chain: nrdF.
4) dGDP <=> dGTP. ATP + dGDP <=> ADP + dGTP (R01857, EC 2.7.4.6). Catalysed by nucleoside-diphosphate kinase: ndk.
5) New starting compound: CDP <=> dCDP. dCDP + Thioredoxin disulfide + H2O <=> Thioredoxin + CDP (R02024, EC 1.17.4.1). Catalysed by ribonucleoside-diphosphate reductase alpha chain: nrdE; ribonucleoside-diphosphate reductase beta chain: nrdF.
6) dCDP <=> dCTP. ATP + dCDP <=> ADP + dCTP (R02326, EC 2.7.4.6). Catalysed by nucleoside-diphosphate kinase: ndk.
7) New starting compound: UDP <=> dUDP. dUDP + Thioredoxin disulfide + H2O <=> Thioredoxin + UDP (R02018, EC 1.17.4.1). Catalysed by ribonucleoside-diphosphate reductase alpha chain: nrdE; ribonucleoside-diphosphate reductase beta chain: nrdF.
8) dUDP <=> dUTP. ATP + dUDP <=> ADP + dUTP (R02331, EC 2.7.4.6). Catalysed by nucleoside-diphosphate kinase: ndk.

## Siroheme biosynthesis, glutamyl-tRNA => siroheme (module M00846, complete in this genome)
1) L-Glutamyl-tRNA(Glu) <=> (S)-4-Amino-5-oxopentanoate. Reaction R04109 (hemA), as in step 1 of module M00926.
2) (S)-4-Amino-5-oxopentanoate <=> 5-Aminolevulinate. Reaction R02272 (gsaB, hemL), as in step 2 of module M00926.
3) 5-Aminolevulinate <=> Porphobilinogen. Reaction R00036 (hemB), as in step 3 of module M00926.
4) Porphobilinogen <=> Hydroxymethylbilane. Reaction R00084 (hemC), as in step 4 of module M00926.
5) Hydroxymethylbilane <=> Uroporphyrinogen III. Reaction R03165 (yjjA, hemD, nasF), as in step 5 of module M00926.
6) Uroporphyrinogen III <=> Precorrin 2. 2 S-Adenosyl-L-methionine + Uroporphyrinogen III <=> 2 S-Adenosyl-L-homocysteine + Precorrin 2 (R03194, EC 2.1.1.107). Catalysed by uroporphyrin-III C-methyltransferase: sumT (B657_15610); uroporphyrinogen III methyltransferase / synthase: nasF.
7) Precorrin 2 <=> Sirohydrochlorin. Precorrin 2 + NAD+ <=> Sirohydrochlorin + NADH + H+ (R03947, EC 1.3.1.76). Catalysed by precorrin-2 dehydrogenase: sirC (B657_15630).
8) Sirohydrochlorin <=> Siroheme. Siroheme + 2 H+ <=> Fe2+ + Sirohydrochlorin (R02864, EC 4.99.1.4). Catalysed by sirohydrochlorin ferrochelatase: sirB (B657_15620).

## PreQ1 biosynthesis, GTP => 7-Aminomethyl-7-deazaguanine (module M00988, complete in this genome)
1) GTP <=> Formamidopyrimidine nucleoside triphosphate. Reaction R00428 (folEA, folEB), as in step 1 of module M00126.
2) Formamidopyrimidine nucleoside triphosphate <=> 2,5-Diaminopyrimidine nucleoside triphosphate. Reaction R05046 (folEA, folEB), as in step 2 of module M00126.
3) 2,5-Diaminopyrimidine nucleoside triphosphate <=> 2,5-Diamino-6-(5'-triphosphoryl-3',4'-trihydroxy-2'-oxopentyl)-amino-4-oxopyrimidine. Reaction R05048 (folEA, folEB), as in step 3 of module M00126.
4) 2,5-Diamino-6-(5'-triphosphoryl-3',4'-trihydroxy-2'-oxopentyl)-amino-4-oxopyrimidine <=> 7,8-Dihydroneopterin 3'-triphosphate. Reaction R04639 (folEA, folEB), as in step 4 of module M00126.
5) 7,8-Dihydroneopterin 3'-triphosphate <=> 6-Carboxy-5,6,7,8-tetrahydropterin. 7,8-Dihydroneopterin 3'-triphosphate + H2O <=> 6-Carboxy-5,6,7,8-tetrahydropterin + Acetaldehyde + Triphosphate (R09959, EC 4.1.2.50). Catalysed by 6-pyruvoyltetrahydropterin/6-carboxytetrahydropterin synthase: queD (B657_13730).
6) 6-Carboxy-5,6,7,8-tetrahydropterin <=> 7-Carboxy-7-carbaguanine. 6-Carboxy-5,6,7,8-tetrahydropterin <=> 7-Carboxy-7-carbaguanine + Ammonia (R10002, EC 4.3.99.3). Catalysed by 7-carboxy-7-deazaguanine synthase: queE (B657_13740).
7) 7-Carboxy-7-carbaguanine <=> 7-Cyano-7-carbaguanine. 2 ATP + Ammonia + 7-Carboxy-7-carbaguanine <=> 2 AMP + 2 Diphosphate + 7-Cyano-7-carbaguanine (R09978, EC 6.3.4.20). Catalysed by 7-cyano-7-deazaguanine synthase: queC (B657_13720).
8) 7-Cyano-7-carbaguanine <=> 7-Aminomethyl-7-carbaguanine. 7-Aminomethyl-7-carbaguanine + 2 NADP+ <=> 7-Cyano-7-carbaguanine + 2 NADPH + 2 H+ (R07605, EC 1.7.1.13). Catalysed by 7-cyano-7-deazaguanine reductase: queF (B657_13750).

## UDP-MurNAc biosynthesis, Fru-6P => UDP-MurNAc (module M00995, complete in this genome)
1) D-Fructose 6-phosphate <=> D-Glucosamine 6-phosphate. L-Glutamine + D-Fructose 6-phosphate <=> L-Glutamate + D-Glucosamine 6-phosphate (R00768, EC 2.6.1.16). Catalysed by glutamine---fructose-6-phosphate transaminase (isomerizing): glmS (B657_01780).
2) D-Glucosamine 6-phosphate <=> alpha-D-Glucosamine 1-phosphate. alpha-D-Glucosamine 1-phosphate <=> D-Glucosamine 6-phosphate (R02060, EC 5.4.2.10). Catalysed by phosphoglucosamine mutase: glmM (B657_01770).
3) alpha-D-Glucosamine 1-phosphate <=> N-Acetyl-alpha-D-glucosamine 1-phosphate. Acetyl-CoA + alpha-D-Glucosamine 1-phosphate <=> CoA + N-Acetyl-alpha-D-glucosamine 1-phosphate (R05332, EC 2.3.1.157). Catalysed by bifunctional UDP-N-acetylglucosamine pyrophosphorylase / glucosamine-1-phosphate N-acetyltransferase: gcaD (B657_00500).
4) N-Acetyl-alpha-D-glucosamine 1-phosphate <=> UDP-N-acetyl-alpha-D-glucosamine. UTP + N-Acetyl-alpha-D-glucosamine 1-phosphate <=> Diphosphate + UDP-N-acetyl-alpha-D-glucosamine (R00416, EC 2.7.7.23). Catalysed by bifunctional UDP-N-acetylglucosamine pyrophosphorylase / glucosamine-1-phosphate N-acetyltransferase: gcaD.
5) UDP-N-acetyl-alpha-D-glucosamine <=> UDP-N-acetyl-3-(1-carboxyvinyl)-D-glucosamine. Phosphoenolpyruvate + UDP-N-acetyl-alpha-D-glucosamine <=> UDP-N-acetyl-3-(1-carboxyvinyl)-D-glucosamine + Orthophosphate (R00660, EC 2.5.1.7). Catalysed by UDP-N-acetylglucosamine 1-carboxyvinyltransferase: murAA (B657_36760), murAB (B657_37100).
6) UDP-N-acetyl-3-(1-carboxyvinyl)-D-glucosamine <=> UDP-N-acetylmuramate. UDP-N-acetylmuramate + NAD+ <=> UDP-N-acetyl-3-(1-carboxyvinyl)-D-glucosamine + NADH + H+ (R03191, EC 1.3.1.98). Catalysed by UDP-N-acetylmuramate dehydrogenase: murB (B657_15230). Alternatively: UDP-N-acetylmuramate + NADP+ <=> UDP-N-acetyl-3-(1-carboxyvinyl)-D-glucosamine + NADPH + H+ (R03192, EC 1.3.1.98). Catalysed by UDP-N-acetylmuramate dehydrogenase: murB.

## Methylcitrate cycle (module M00982, complete in this genome)
1) Oxaloacetate + Propanoyl-CoA <=> 2-Methylcitrate. 2-Methylcitrate + CoA <=> Propanoyl-CoA + Oxaloacetate + H2O (R00931, EC 2.3.3.5). Catalysed by 2-methylcitrate synthase: citZ.
2) 2-Methylcitrate <=> 2-Methyl-trans-aconitate. Reaction R11263. No gene is listed for this step.
3) 2-Methyl-trans-aconitate <=> (Z)-But-2-ene-1,2,3-tricarboxylate. Reaction R11264. No gene is listed for this step.
* Alternative to steps 2-3: 2-Methylcitrate <=> (Z)-But-2-ene-1,2,3-tricarboxylate. 2-Methylcitrate <=> (Z)-But-2-ene-1,2,3-tricarboxylate + H2O (R04424, EC 4.2.1.79). Catalysed by 2-methylcitrate dehydratase: prpD (B657_24130).
4) (Z)-But-2-ene-1,2,3-tricarboxylate <=> (2S,3R)-3-Hydroxybutane-1,2,3-tricarboxylate. (2S,3R)-3-Hydroxybutane-1,2,3-tricarboxylate <=> (Z)-But-2-ene-1,2,3-tricarboxylate + H2O (R04425, EC 4.2.1.99). Catalysed by aconitate hydratase A / 2-methylisocitrate dehydratase: citB.
5) (2S,3R)-3-Hydroxybutane-1,2,3-tricarboxylate <=> Succinate. (2S,3R)-3-Hydroxybutane-1,2,3-tricarboxylate <=> Pyruvate + Succinate (R00409, EC 4.1.3.30). Catalysed by methylisocitrate lyase: prpB (B657_24120).
6) Succinate <=> Fumarate. Reaction R02164 (sdhA, sdhB, sdhC), as in step 8 of module M00009.
7) Fumarate <=> (S)-Malate. Reaction R01082 (fumC), as in step 9 of module M00009.
8) (S)-Malate <=> Oxaloacetate. Reaction R00342 (mdh), as in step 10 of module M00009.

## Ornithine biosynthesis, glutamate => ornithine (module M00028, complete in this genome)
1) L-Glutamate <=> N-Acetyl-L-glutamate. Acetyl-CoA + L-Glutamate <=> CoA + N-Acetyl-L-glutamate (R00259, EC 2.3.1.1). Catalysed by glutamate N-acetyltransferase / amino-acid N-acetyltransferase: argJ (B657_11200).
2) N-Acetyl-L-glutamate <=> N-Acetyl-L-glutamate 5-phosphate. ATP + N-Acetyl-L-glutamate <=> ADP + N-Acetyl-L-glutamate 5-phosphate (R02649, EC 2.7.2.8). Catalysed by acetylglutamate kinase: argB (B657_11210).
3) N-Acetyl-L-glutamate 5-phosphate <=> N-Acetyl-L-glutamate 5-semialdehyde. N-Acetyl-L-glutamate 5-semialdehyde + Orthophosphate + NADP+ <=> N-Acetyl-L-glutamate 5-phosphate + NADPH + H+ (R03443, EC 1.2.1.38). Catalysed by N-acetyl-gamma-glutamyl-phosphate reductase: argC (B657_11190).
4) N-Acetyl-L-glutamate 5-semialdehyde <=> N-Acetylornithine. N-Acetylornithine + 2-Oxoglutarate <=> N-Acetyl-L-glutamate 5-semialdehyde + L-Glutamate (R02283, EC 2.6.1.11). Catalysed by acetylornithine/N-succinyldiaminopimelate aminotransferase: argD (B657_11220).
5) N-Acetylornithine <=> L-Ornithine. N-Acetylornithine + H2O <=> Acetate + L-Ornithine (R00669, EC 3.5.1.16). Catalysed by acetylornithine deacetylase: yodQ (B657_19710). Alternatively: N-Acetylornithine + L-Glutamate <=> L-Ornithine + N-Acetyl-L-glutamate (R02282, EC 2.3.1.35). Catalysed by glutamate N-acetyltransferase / amino-acid N-acetyltransferase: argJ.

## Cysteine biosynthesis, methionine => cysteine (module M00609, complete in this genome)
1) L-Methionine <=> S-Adenosyl-L-methionine. Reaction R00177 (metK), as in step 1 of module M00034.
2) S-Adenosyl-L-methionine <=> S-Adenosyl-L-homocysteine (R10404, EC 2.1.1.-). Catalysed by putative AdoMet-dependent methyltransferase: yrrT (B657_27280).
3) S-Adenosyl-L-homocysteine <=> S-Ribosyl-L-homocysteine. S-Adenosyl-L-homocysteine + H2O <=> S-Ribosyl-L-homocysteine + Adenine (R00194, EC 3.2.2.9). Catalysed by adenosylhomocysteine nucleosidase: mtnN.
4) S-Ribosyl-L-homocysteine <=> L-Homocysteine. S-Ribosyl-L-homocysteine <=> (S)-4,5-Dihydroxypentane-2,3-dione + L-Homocysteine (R01291, EC 4.4.1.21). Catalysed by S-ribosylhomocysteine lyase: luxS (B657_30670).
5) L-Homocysteine <=> L-Cystathionine. O-Acetyl-L-serine + L-Homocysteine <=> L-Cystathionine + Acetate (R10305, EC 2.5.1.134). Catalysed by cystathionine beta-synthase (O-acetyl-L-serine): mccA (B657_27260).
6) L-Cystathionine <=> L-Cysteine. L-Cystathionine + H2O <=> L-Cysteine + Ammonia + 2-Oxobutanoate (R01001, EC 4.4.1.1). Catalysed by cystathionine gamma-lyase / homocysteine desulfhydrase: mccB (B657_27250).

## Bacilysin biosynthesis, prephenate => bacilysin (module M00787, complete in this genome)
1) Prephenate <=> 3-[(4R)-4-Hydroxycyclohexa-1,5-dien-1-yl]-2-oxopropanoate. Prephenate <=> 3-[(4R)-4-Hydroxycyclohexa-1,5-dien-1-yl]-2-oxopropanoate + CO2 (R10934, EC 4.1.1.100). Catalysed by prephenate decarboxylase: bacA (B657_37740).
2) 3-[(4R)-4-Hydroxycyclohexa-1,5-dien-1-yl]-2-oxopropanoate <=> 3-[(1E,4R)-4-Hydroxycyclohex-2-en-1-ylidene]-2-oxopropanoate (R11065, EC 5.3.3.19). Catalysed by 3-[(4R)-4-hydroxycyclohexa-1,5-dien-1-yl]-2-oxopropanoate isomerase: bacB (B657_37730).
3) 3-[(1E,4R)-4-Hydroxycyclohex-2-en-1-ylidene]-2-oxopropanoate <=> (3E)-3-[(1R,5R,6S)-5-Hydroxy-7-oxabicyclo[4.1.0]heptan-2-ylidene]-2-oxopropanoate. Reaction R11066. No gene is listed for this step.
4) (3E)-3-[(1R,5R,6S)-5-Hydroxy-7-oxabicyclo[4.1.0]heptan-2-ylidene]-2-oxopropanoate <=> 3-[(1R,2S,5R,6S)-5-Hydroxy-7-oxabicyclo[4.1.0]heptan-2-yl]-2-oxopropanoate. (3E)-3-[(1R,5R,6S)-5-Hydroxy-7-oxabicyclo[4.1.0]heptan-2-ylidene]-2-oxopropanoate + NADH + H+ <=> 3-[(1R,2S,5R,6S)-5-Hydroxy-7-oxabicyclo[4.1.0]heptan-2-yl]-2-oxopropanoate + NAD+ (R11067). Catalysed by bacilysin biosynthesis oxidoreductase BacG: bacH (B657_37680).
5) 3-[(1R,2S,5R,6S)-5-Hydroxy-7-oxabicyclo[4.1.0]heptan-2-yl]-2-oxopropanoate <=> L-Dihydroanticapsin. 3-[(1R,2S,5R,6S)-5-Hydroxy-7-oxabicyclo[4.1.0]heptan-2-yl]-2-oxopropanoate + L-Phenylalanine <=> L-Dihydroanticapsin + Phenylpyruvate (R11068). Catalysed by bacilysin biosynthesis transaminase BacF: bacG (B657_37690).
6) L-Dihydroanticapsin <=> L-Anticapsin. L-Dihydroanticapsin + NAD+ <=> L-Anticapsin + NADH + H+ (R10917, EC 1.1.1.385). Catalysed by dihydroanticapsin dehydrogenase: bacC (B657_37720).
7) L-Anticapsin <=> Bacilysin. L-Anticapsin + L-Alanine + ATP <=> Bacilysin + Orthophosphate + ADP (R11064, EC 6.3.2.49). Catalysed by L-alanine-L-anticapsin ligase: bacD (B657_37710).

## Pyrimidine deoxyribonucleotide biosynthesis, UDP => dTTP (module M00938, complete in this genome)
1) UDP <=> dUDP. Reaction R02018 (nrdE, nrdF), as in step 7 of module M00053.
2) dUDP <=> dUTP. Reaction R02331 (ndk), as in step 8 of module M00053.
3) dUTP <=> dUMP. dUTP + H2O <=> dUMP + Diphosphate (R02100, EC 3.6.1.23). Catalysed by dUTP diphosphatase: yncF (B657_17660), yosS (B657_20020).
4) dUMP <=> dTMP. dUMP + 5,10-Methylenetetrahydrofolate <=> Dihydrofolate + dTMP (R02101, EC 2.1.1.45). Catalysed by thymidylate synthase: thyA (B657_17680), thyB (B657_21820).
5) dTMP <=> dTDP. ATP + dTMP <=> ADP + dTDP (R02094, EC 2.7.4.9). Catalysed by dTMP kinase: tmk (B657_00280).
6) dTDP <=> dTTP. ATP + dTDP <=> ADP + dTTP (R02093, EC 2.7.4.6). Catalysed by nucleoside-diphosphate kinase: ndk.

## Adenine ribonucleotide degradation, AMP => Urate (module M00958, complete in this genome)
1) AMP <=> IMP. Reaction R00181. No gene is listed for this step.
2) IMP <=> Inosine. IMP + H2O <=> Inosine + Orthophosphate (R01126, EC 3.1.3.5). Catalysed by 5'-nucleotidase: yunD (B657_32370); 2',3'-cyclic-nucleotide 2'-phosphodiesterase / 3'-nucleotidase / 5'-nucleotidase: yfkN (B657_07840).
3) From the substrate of step 1: AMP <=> Adenosine. AMP + H2O <=> Adenosine + Orthophosphate (R00183, EC 3.1.3.5). Catalysed by 5'-nucleotidase: yunD; 2',3'-cyclic-nucleotide 2'-phosphodiesterase / 3'-nucleotidase / 5'-nucleotidase: yfkN.
4) Adenosine <=> Inosine. Adenosine + H2O <=> Inosine + Ammonia (R01560, EC 3.5.4.4). Catalysed by purine-nucleoside/S-methyl-5'-thioadenosine phosphorylase / adenosine deaminase: B657_15370.
